Streptomycin biosynthesis - Curtobacterium sp. YC1
KEGG pathway cuy00521
Organism: Curtobacterium sp. YC1 (Prokaryotes > Bacteria > Actinomycetota > Curtobacterium)
Projected from a reference pathway through KEGG orthologs, so not all of it need apply to this organism.
Only part of this genome's gene assignments is listed here.
Class: Metabolism > Biosynthesis of other secondary metabolites

## dTDP-L-Rha biosynthesis, Glc-1P => dTDP-L-Rha (module M00793, complete in this genome)
1. D-Glucose 1-phosphate => dTDP-glucose. dTTP + D-Glucose 1-phosphate <=> Diphosphate + dTDP-glucose (R02328, EC 2.7.7.24). Catalysed by glucose-1-phosphate thymidylyltransferase: rfbA (I8920_10210).
2. dTDP-glucose => dTDP-4-oxo-6-deoxy-D-glucose. dTDP-glucose <=> dTDP-4-oxo-6-deoxy-D-glucose + H2O (R06513, EC 4.2.1.46). Catalysed by dTDP-glucose 4,6-dehydratase: rfbB (I8920_10235).
3. dTDP-4-oxo-6-deoxy-D-glucose => dTDP-4-dehydro-beta-L-rhamnose. Reaction R06514.
4. dTDP-4-dehydro-beta-L-rhamnose => dTDP-L-rhamnose. dTDP-L-rhamnose + NADP+ <=> dTDP-4-dehydro-beta-L-rhamnose + NADPH + H+ (R02777, EC 1.1.1.133). Catalysed by dTDP-4-dehydrorhamnose reductase: rfbD (I8920_10240).

## Further reactions
1D-myo-Inositol 3-phosphate => myo-Inositol. 1D-myo-Inositol 3-phosphate + H2O <=> myo-Inositol + Orthophosphate (R01187, EC 3.1.3.25). Catalysed by myo-inositol-1(or 4)-monophosphatase: I8920_04495.

## Modules complete in this genome
dTDP-L-Rha biosynthesis, Glc-1P => dTDP-L-Rha (M00793)
